Glycerolipid metabolism in Gardnerella vaginalis
Subsystem of 2702.171 (emmamglass/bacterialvaginosis_interactions), a genome-scale metabolic model of Gardnerella vaginalis. It holds 4 reactions and 6 genes.
The model file names no subsystems; reactions are grouped by the subsystem or pathway that their identifiers have in BiGG, VMH, KEGG or MetaCyc, so a group may be only a fragment of its pathway.
The model names genes by KEGG entries, such as gom:D7316_01316. These are probably homologs, not this organism's own genes.

1. Sn-Glycerol-3-Phosphate Phosphohydrolase (rxn00610_c), EC 3.1.3.21
   Glycerol-3-phosphate + H2O → Glycerol + Phosphate  (cytosol)
   Genes: gom:D7316_01316 or gva:HMPREF0424_0678

2. Phosphatidylglycerol:Membrane-Derived-Oligosaccharide-D-Glucose Glycerophosphotransferase (rxn06850_c), EC 2.7.8.20
   Diglucosyl-diacylglycerol + Phosphatidylglycerol ⇌ Glycerophosphoglycoglycerolipid + 1,2-Diacyl-sn-glycerol  (cytosol)
   Genes: clj:CLJU_c08770

3. ATP:1,2-diacylglycerol 3-phosphotransferase (rxn06139_c), EC 2.7.1.107
   1,2-Diacyl-sn-glycerol + ATP ⇌ 1,2-diacyl-sn-glycerol 3-phosphate + ADP + H+  (cytosol)
   Genes: apr:Apre_0330 or bado:BBMN23_0398

4. UDPglucose:1,2-diacylglycerol 3-D-glucosyltransferase (rxn06219_c), EC 2.4.1.157, 2.4.1.336
   UDP-glucose + 1,2-Diacyl-sn-glycerol ⇌ Glcbeta1->3acyl2Gro + UDP  (cytosol)
   Genes: gva:HMPREF0424_1138